De Novo Triacylglycerol Biosynthesis TG(20:3(5Z,8Z,11Z)/20:4(8Z,11Z,14Z,17Z)/22:0) (SMP0091906, PW092927)

Organism: Rattus norvegicus
Category: Metabolite Pathway / Metabolic

Description:
A triglyceride (TG, triacylglycerol, TAG, or triacylglyceride) is an ester derived from glycerol and three fatty acids. Triglycerides are the main constituents of body fat in humans and other animals, as well as vegetable fat. They are also present in the blood to enable the bidirectional transference of adipose fat and blood glucose from the liver, and are a major component of human skin oils (Wikipedia). De novo biosynthesis of triglycerides is also known as the phosphatidic acid pathway, and it is mainly associated with the liver and adipose tissue. All membrane-localized enzymes are coloured dark green in the image. First, dihydroxyacetone phosphate (or glycerone phosphate) from glycolysis is used by the cytosolic enzyme glycerol-3-phosphate dehydrogenase [NAD(+)] to synthesize sn-glycerol 3-phosphate. Second, the mitochondrial outer membrane enzyme glycerol-3-phosphate acyltransferase esterifies an acyl-group to the sn-1 position of sn-glycerol 3-phosphate to form 1-acyl-sn-glycerol 3-phosphate (lysophosphatidic acid or LPA). The next three steps are localized to the endoplasmic reticulum membrane. The enzyme 1-acyl-sn-glycerol-3-phosphate acyltransferase converts LPA into phosphatidic acid (1,2-diacyl-sn-glycerol 3-phosphate) by esterifying an acyl-group to the sn-2 position of the glycerol backbone. Next, magnesium-dependent phosphatidate phosphatase catalyzes the conversion of phosphatidic acid into diacylglycerol. Last, the enzyme diacylglycerol O-acyltransferase synthesizes triacylglycerol from diacylglycerol and a fatty acyl-CoA.

Reactions:
1. NADH + Dihydroxyacetone phosphate + Hydrogen Ion => NAD + Glycerol 3-phosphate; enzyme: Glycerol-3-phosphate dehydrogenase [NAD(+)], cytoplasmic (Gpd1l)
2. Meadoyl-CoA + Glycerol 3-phosphate => Coenzyme A + LPA(20:3(5Z,8Z,11Z)/0:0); enzyme: Glycerol-3-phosphate acyltransferase 2, mitochondrial (Gpat2)
3. Transport: LPA(20:3(5Z,8Z,11Z)/0:0) [Mitochondrial Outer Membrane] => LPA(20:3(5Z,8Z,11Z)/0:0) [Endoplasmic Reticulum Membrane]
4. LPA(20:3(5Z,8Z,11Z)/0:0) + Eicosatetraenoyl-CoA => Coenzyme A + PA(20:3(5Z,8Z,11Z)/20:4(8Z,11Z,14Z,17Z)); enzyme: 1-acylglycerol-3-phosphate O-acyltransferase 1
5. Water + PA(20:3(5Z,8Z,11Z)/20:4(8Z,11Z,14Z,17Z)) => DG(20:3(5Z,8Z,11Z)/20:4(8Z,11Z,14Z,17Z)/0:0) + Phosphate; enzyme: Lipin 2
6. Docosanoyl-CoA + DG(20:3(5Z,8Z,11Z)/20:4(8Z,11Z,14Z,17Z)/0:0) => Coenzyme A + TG(20:3(5Z,8Z,11Z)/20:4(8Z,11Z,14Z,17Z)/22:0); enzyme: Diacylglycerol O-acyltransferase (Dgat1)

Linked pathways:
Glycolysis via Dihydroxyacetone phosphate

Proteins:
Glycerol-3-phosphate dehydrogenase [NAD(+)] (Gpd1l, D3ZAP9); Glycerol-3-phosphate acyltransferase 2, mitochondrial (Gpat2, D3ZI76); 1-acylglycerol-3-phosphate O-acyltransferase 1; Lipin 2; Diacylglycerol O-acyltransferase 1 (Dgat1, Q9ERM3)

Metabolites:
Coenzyme A; DG(20:3(5Z,8Z,11Z)/20:4(8Z,11Z,14Z,17Z)/0:0); Dihydroxyacetone phosphate; Docosanoyl-CoA; Eicosatetraenoyl-CoA; Glycerol 3-phosphate; Hydrogen Ion; LPA(20:3(5Z,8Z,11Z)/0:0); Meadoyl-CoA; NAD; NADH; PA(20:3(5Z,8Z,11Z)/20:4(8Z,11Z,14Z,17Z)); Phosphate; TG(20:3(5Z,8Z,11Z)/20:4(8Z,11Z,14Z,17Z)/22:0); Water

References:
PMID 15057822, PMID 22673903